Terpenoid backbone biosynthesis in Brucella abortus biovar 1 (strain 9-941)
Subsystem of Path2Models BMID000000141881, a genome-scale metabolic model of Brucella abortus biovar 1 (strain 9-941). It holds 16 reactions and 19 genes.
The model assigns no subsystems; reactions are grouped by the KEGG pathway of their KEGG reaction, so a group may be only a fragment of its pathway. Arrows are two-way because the pipeline did not curate directions.

reaction | equation | compartment | EC | gene rule | PMID
Acetyl-CoA:acetyl-CoA C-acetyltransferase | CoA + acetoacetyl-CoA(4-) <=> 2 acetyl-CoA(4-) | intracellular | 2.3.1.16, 2.3.1.9 | BruAb1_1756 or BruAb2_0438 or BruAb2_0774 | -
1-Deoxy-D-xylulose-5-phosphate pyruvate-lyase (carboxylating) | H(+) + pyruvate + D-glyceraldehyde 3-phosphate <=> CO(2) + 1-deoxy-D-xylulose 5-phosphate(2-) | intracellular | 2.2.1.7 | BruAb1_0458 or MetaCyc_GJC2_464_MONOMER | -
1-Deoxy-D-xylulose-5-phosphate isomeroreductase | H(+) + NADPH + 1-deoxy-D-xylulose 5-phosphate(2-) <=> 2-C-methyl-D-erythritol 4-phosphate(2-) + NADP(+) | intracellular | 1.1.1.267 | MetaCyc_GJC2_2472_MONOMER | -
CTP: 2-C-Methyl-D-erythritol 4-phosphate cytidylyltransferase | H(+) + diphosphate(3-) + 4-CDP-2-C-methyl-D-erythritol(2-) <=> H(+) + 2-C-methyl-D-erythritol 4-phosphate(2-) + CTP(3-) | intracellular | 2.7.7.60 | BruAb1_1126 or MetaCyc_GJC2_1148_MONOMER | -
dimethyallyl diphosphate:NADP+ oxidoreductase | Dimethylallyl diphosphate + H2O + NADP(+) <=> H(+) + NADPH + 1-hydroxy-2-methyl-2-(E)-butenyl 4-diphosphate | intracellular | 1.17.1.2 | BruAb1_0497 or MetaCyc_GJC2_503_MONOMER | -
(E)-4-hydroxy-3-methylbut-2-en-1-yl-diphosphate:oxidized ferredoxin oxidoreductase (hydrating) | H(+) + 2-C-methyl-D-erythritol 2,4-cyclic diphosphate(2-) + 2 reduced ferredoxin <=> 2 oxidized ferredoxin + H2O + 1-hydroxy-2-methyl-2-(E)-butenyl 4-diphosphate | intracellular | 1.17.7.1 | BruAb1_1761 or MetaCyc_GJC2_1801_MONOMER | -
R08210 | Dimethylallyl diphosphate + H2O + NAD(+) <=> H(+) + NADH(2-) + 1-hydroxy-2-methyl-2-(E)-butenyl 4-diphosphate | intracellular | 1.17.1.2 | BruAb1_0497 | -
isopentenyl-diphosphate:NAD(P)+ oxidoreductase | H2O + NADP(+) + Isopentenyl diphosphate <=> H(+) + NADPH + 1-hydroxy-2-methyl-2-(E)-butenyl 4-diphosphate | intracellular | 1.17.1.2 | BruAb1_0497 or MetaCyc_GJC2_503_MONOMER | -
isopentenyl-diphosphate:NAD+ oxidoreductase | H2O + NAD(+) + Isopentenyl diphosphate <=> H(+) + NADH(2-) + 1-hydroxy-2-methyl-2-(E)-butenyl 4-diphosphate | intracellular | 1.17.1.2 | BruAb1_0497 | -
ATP:4-(Cytidine 5'-diphospho)-2-C-methyl-D-erythritol 2-phosphotransferase | H(+) + 4-CDP-2-C-methyl-D-erythritol 2-phosphate + ADP <=> 4-CDP-2-C-methyl-D-erythritol(2-) + ATP | intracellular | 2.7.1.148 | BruAb1_0418 or MetaCyc_GJC2_424_MONOMER | -
2-Phospho-4-(cytidine 5'-diphospho)-2-C-methyl-D-erythritol CMP-lyase (cyclizing) | 4-CDP-2-C-methyl-D-erythritol 2-phosphate <=> 2-C-methyl-D-erythritol 2,4-cyclic diphosphate(2-) + CMP | intracellular | 4.6.1.12 | BruAb1_1126 or MetaCyc_GJC2_1148_MONOMER | -
Isopentenyl-diphosphate delta3-delta2-isomerase | Dimethylallyl diphosphate <=> Isopentenyl diphosphate | intracellular | 5.3.3.2 | - | -
GPPSYN-RXN | Dimethylallyl diphosphate + Isopentenyl diphosphate <=> Geranyl diphosphate + diphosphate(3-) | intracellular | 2.5.1.1, 2.5.1.10, 2.5.1.29 | BruAb1_1760 | -
Geranyl-diphosphate:isopentenyl-diphosphate geranyltrans-transferase | Geranyl diphosphate + Isopentenyl diphosphate <=> diphosphate(3-) + Farnesyl diphosphate | intracellular | 2.5.1.1, 2.5.1.10, 2.5.1.29 | BruAb1_1760 or MetaCyc_GJC2_1800_MONOMER | -
(2E,6E)-farnesyl-diphosphate:isopentenyl-diphosphate cistransferase (adding 8 isopentenyl units) | Farnesyl diphosphate + 8 Isopentenyl diphosphate <=> 8 diphosphate(3-) + Undecaprenyl diphosphate | intracellular | 2.5.1.31 | BruAb1_1164 or MetaCyc_GJC2_1186_MONOMER | -
(2E,6E)-farnesyl-diphosphate:isopentenyl-diphosphate farnesyltranstransferase (adding 5 isopentenyl units) | Farnesyl diphosphate + 5 Isopentenyl diphosphate <=> 5 diphosphate(3-) + all-trans-Octaprenyl diphosphate | intracellular | 2.5.1.90 | BruAb1_0424 | -

Genes: BruAb1_1756, BruAb2_0438, BruAb2_0774, BruAb1_0458, MetaCyc_GJC2_464_MONOMER, BruAb1_1126, MetaCyc_GJC2_1148_MONOMER, BruAb1_0418, MetaCyc_GJC2_424_MONOMER, BruAb1_1761, MetaCyc_GJC2_1801_MONOMER, BruAb1_0497, MetaCyc_GJC2_503_MONOMER, BruAb1_1760, MetaCyc_GJC2_1800_MONOMER, BruAb1_1164, MetaCyc_GJC2_1186_MONOMER, BruAb1_0424, MetaCyc_GJC2_2472_MONOMER